Reactions with no subsystem in Escherichia coli KO11FL (part 3 of 3)
Subsystem of Unknown_SEED_model (yw595/SEED), a genome-scale metabolic model of Escherichia coli KO11FL. It holds 435 reactions and 272 genes.

- H2O + Phosphatidylglycerol dioctadec-11-enoyl <=> H+ + octadecenoate + 2-Acyl-sn-glycero-3-phosphoglycerol octadec-11-enoyl in the cytosol. Phospholipase A1 (phosphatidylglycerol, n-C18:1) (periplasm) (EC 3.1.1.32), encoded by peg.3058.
- H2O + phosphatidylethanolamine dioctadec-11-enoyl <=> H+ + octadecenoate + 2-Acyl-sn-glycero-3-phosphoethanolamine octadec-11-enoyl in the cytosol. Phospholipase A1 (phosphatidylethanolamine, n-C18:1) (periplasm) (EC 3.1.1.32), encoded by peg.3058.
- H2O + 1,2-dioctadec-11-enoyl-sn-glycerol 3-phosphate <=> H+ + octadecenoate + 2-octadec-11-enoyl-sn-glycerol 3-phosphate in the cytosol. Phospholipase A1 (phosphatidate, n-C18:1) (periplasm) (EC 3.1.1.32), encoded by peg.3058.
- H2O + 1,2-dihexadec-9-enoyl-sn-glycerol 3-phosphate <=> H+ + hexadecenoate + 2-hexadec-9-enoyl-sn-glycerol 3-phosphate in the cytosol. Phospholipase A1 (phosphatidate, n-C16:1) (periplasm) (EC 3.1.1.32), encoded by peg.3058.
- ATP + CoA + H+ + hexadecenoate <=> PPi + AMP + Hexadecenoyl-CoA in the cytosol. fatty-acid--CoA ligase (hexadecenoate), peroxisomal (EC 6.2.1.3), encoded by (peg.3853) or (peg.1213) or (peg.2418 and peg.2419).
- H2O + 1,2-dihexadec-9-enoyl-sn-glycerol 3-phosphate <=> H+ + hexadecenoate + 1-hexadec-9-enoyl-sn-glycerol 3-phosphate in the cytosol. Phospholipase A2 (phosphatidate, n-C16:1) (periplasm) (EC 3.1.1.4), encoded by peg.3058.
- H2O + phosphatidylethanolamine dihexadec-9enoyl <=> H+ + hexadecenoate + 1-Acyl-sn-glycero-3-phosphoethanolamine hexadec-9-enoyl in the cytosol. Phospholipase A2 (phosphatidylethanolamine, n-C16:1) (periplasm) (EC 3.1.1.4), encoded by peg.3058.
- H2O + Phosphatidylglycerol dihexadec-9-enoyl <=> H+ + hexadecenoate + 1-Acyl-sn-glycero-3-phosphoglycerol hexadec-9-enoyl in the cytosol. Phospholipase A2 (phosphatidylglycerol, n-C16:1) (periplasm) (EC 3.1.1.4), encoded by peg.3058.
- NADPH + H+ + 12-methyl-3-oxo-tetra-decanoyl-ACP <=> NADP + 12-methyl-3-hydroxy-tetra-decanoyl-ACP in the cytosol. 12-methyl-3-oxo-tetra-decanoyl-ACP:NADP+ oxidoreductase (EC 1.1.1.0), encoded by (peg.1842) or (peg.303).
- 12-methyl-3-hydroxy-tetra-decanoyl-ACP <=> H2O + 12-methyl-trans-tetra-dec-2-enoyl-ACP in the cytosol. 12-methyl-3-hydroxy-tetra-decanoyl-ACP hydro-lyase (EC 4.2.1.0), encoded by peg.3943.
- NADH + H+ + 12-methyl-trans-tetra-dec-2-enoyl-ACP <=> NAD + 12-methyl-tetra-decanoyl-ACP in the cytosol. 12-methyl-trans-tetra-dec-2-enoyl-ACP:NAD+ oxidoreductase (A-specific) (EC 1.3.1.0), encoded by peg.1097.
- NADPH + H+ + 15-methyl-3-oxo-hexa-decanoyl-ACP <=> NADP + 15-methyl-3-hydroxy-hexa-decanoyl-ACP in the cytosol. 15-methyl-3-oxo-hexa-decanoyl-ACP:NADP+ oxidoreductase (EC 1.1.1.0), encoded by (peg.1842) or (peg.303).
- 15-methyl-3-hydroxy-hexa-decanoyl-ACP <=> H2O + 15-methyl-trans-hexa-dec-2-enoyl-ACP in the cytosol. 15-methyl-3-hydroxy-hexa-decanoyl-ACP hydro-lyase (EC 4.2.1.0), encoded by peg.3943.
- NADH + H+ + 15-methyl-trans-hexa-dec-2-enoyl-ACP <=> NAD + 15-methyl-hexa-decanoyl-ACP in the cytosol. 15-methyl-trans-hexa-dec-2-enoyl-ACP:NAD+ oxidoreductase (A-specific) (EC 1.3.1.0), encoded by peg.1097.
- ATP + 1,2-Diacyl-sn-glycerol ditetradec-7-enoyl <=> ADP + 1,2-ditetradec-7-enoyl-sn-glycerol 3-phosphate in the cytosol. diacylglycerol kinase (n-C14:1) (EC 2.7.1.107), encoded by peg.3159.
- CTP + 1,2-ditetradec-7-enoyl-sn-glycerol 3-phosphate <=> PPi + CDP-1,2-ditetradec-7-enoylglycerol in the cytosol. CDP-diacylglycerol synthetase (n-C14:1) (EC 2.7.7.41), encoded by peg.3948 and peg.940.
- L-Serine + CDP-1,2-ditetradec-7-enoylglycerol <=> CMP + H+ + phosphatidylserine ditetradec-7-enoyl in the cytosol. Phosphatidylserine syntase (n-C14:1) (EC 2.7.8.8), encoded by peg.3280.
- 2 H+ + phosphatidylserine ditetradec-7-enoyl <=> CO2 + phosphatidylethanolamine ditetradec-7-enoyl in the cytosol. Phosphatidylserine decarboxylase (n-C14:1) (EC 4.1.1.65), encoded by peg.5006.
- H2O + CDP-1,2-ditetradec-7-enoylglycerol <=> CMP + 1,2-ditetradec-7-enoyl-sn-glycerol 3-phosphate in the cytosol. CDP-Diacylglycerol pyrophostatase (n-C14:1) (EC 3.6.1.26), encoded by peg.4962.
- NADPH + H+ + 9-methyl-3-oxo-decanoyl-ACP <=> NADP + 9-methyl-3-hydroxy-decanoyl-ACP in the cytosol. 9-methyl-3-oxo-decanoyl-ACP:NADP+ oxidoreductase (EC 1.1.1.0), encoded by (peg.1842) or (peg.303).
- 9-methyl-3-hydroxy-decanoyl-ACP <=> H2O + 9-methyl-trans-dec-2-enoyl-ACP in the cytosol. 9-methyl-3-hydroxy-decanoyl-ACP hydro-lyase (EC 4.2.1.0), encoded by peg.3943.
- NADH + H+ + 9-methyl-trans-dec-2-enoyl-ACP <=> NAD + 9-methyl-decanoyl-ACP in the cytosol. 9-methyl-trans-dec-2-enoyl-ACP:NAD+ oxidoreductase (A-specific) (EC 1.3.1.0), encoded by peg.1097.
- NADPH + H+ + 10-methyl-3-oxo-undecanoyl-ACP <=> NADP + 10-methyl-3-hydroxy-undecanoyl-ACP in the cytosol. 10-methyl-3-oxo-undecanoyl-ACP:NADP+ oxidoreductase (EC 1.1.1.0), encoded by (peg.1842) or (peg.303).
- 10-methyl-3-hydroxy-undecanoyl-ACP <=> H2O + 10-methyl-trans-undec-2-enoyl-ACP in the cytosol. 10-methyl-3-hydroxy-undecanoyl-ACP hydro-lyase (EC 4.2.1.0), encoded by peg.3943.
- NADH + H+ + 10-methyl-trans-undec-2-enoyl-ACP <=> NAD + 10-methyl-undecanoyl-ACP in the cytosol. 10-methyl-trans-undec-2-enoyl-ACP:NAD+ oxidoreductase (A-specific) (EC 1.3.1.0), encoded by peg.1097.
- NADPH + H+ + 12-methyl-3-oxo-tridecanoyl-ACP <=> NADP + 12-methyl-3-hydroxy-tridecanoyl-ACP in the cytosol. 12-methyl-3-oxo-tridecanoyl-ACP:NADP+ oxidoreductase (EC 1.1.1.0), encoded by (peg.1842) or (peg.303).
- 12-methyl-3-hydroxy-tridecanoyl-ACP <=> H2O + 12-methyl-trans-tridec-2-enoyl-ACP in the cytosol. 12-methyl-3-hydroxy-tridecanoyl-ACP hydro-lyase (EC 4.2.1.0), encoded by peg.3943.
- NADH + H+ + 12-methyl-trans-tridec-2-enoyl-ACP <=> NAD + 12-methyl-tridecanoyl-ACP in the cytosol. 12-methyl-trans-tridec-2-enoyl-ACP:NAD+ oxidoreductase (A-specific) (EC 1.3.1.0), encoded by peg.1097.
- NADPH + H+ + 13-methyl-3-oxo-tetra-decanoyl-ACP <=> NADP + 13-methyl-3-hydroxy-tetra-decanoyl-ACP in the cytosol. 13-methyl-3-oxo-tetra-decanoyl-ACP:NADP+ oxidoreductase (EC 1.1.1.0), encoded by (peg.1842) or (peg.303).
- 13-methyl-3-hydroxy-tetra-decanoyl-ACP <=> H2O + 13-methyl-trans-tetra-dec-2-enoyl-ACP in the cytosol. 13-methyl-3-hydroxy-tetra-decanoyl-ACP hydro-lyase (EC 4.2.1.0), encoded by peg.3943.
- NADH + H+ + 13-methyl-trans-tetra-dec-2-enoyl-ACP <=> NAD + 13-methyl-tetra-decanoyl-ACP in the cytosol. 13-methyl-trans-tetra-dec-2-enoyl-ACP:NAD+ oxidoreductase (A-specific) (EC 1.3.1.0), encoded by peg.1097.
- NADPH + H+ + 10-methyl-3-oxo-dodecanoyl-ACP <=> NADP + 10-methyl-3-hydroxy-dodecanoyl-ACP in the cytosol. 10-methyl-3-oxo-dodecanoyl-ACP:NADP+ oxidoreductase (EC 1.1.1.0), encoded by (peg.1842) or (peg.303).
- 10-methyl-3-hydroxy-dodecanoyl-ACP <=> H2O + 10-methyl-trans-dodec-2-enoyl-ACP in the cytosol. 10-methyl-3-hydroxy-dodecanoyl-ACP hydro-lyase (EC 4.2.1.0), encoded by peg.3943.
- NADH + H+ + 10-methyl-trans-dodec-2-enoyl-ACP <=> NAD + 10-methyl-dodecanoyl-ACP in the cytosol. 10-methyl-trans-dodec-2-enoyl-ACP:NAD+ oxidoreductase (A-specific) (EC 1.3.1.0), encoded by peg.1097.
- ATP + 1,2-Diacyl-sn-glycerol didodecanoyl <=> ADP + 1,2-didodecanoyl-sn-glycerol 3-phosphate in the cytosol. diacylglycerol kinase (n-C12:0) (EC 2.7.1.107), encoded by peg.3159.
- H2O + CDP-1,2-didodecanoylglycerol <=> CMP + 1,2-didodecanoyl-sn-glycerol 3-phosphate in the cytosol. CDP-Diacylglycerol pyrophostatase (n-C12:0) (EC 3.6.1.26), encoded by peg.4962.
- CTP + 1,2-didodecanoyl-sn-glycerol 3-phosphate <=> PPi + CDP-1,2-didodecanoylglycerol in the cytosol. CDP-diacylglycerol synthetase (n-C12:0) (EC 2.7.7.41), encoded by peg.3948 and peg.940.
- L-Serine + CDP-1,2-didodecanoylglycerol <=> CMP + H+ + phosphatidylserine didodecanoyl in the cytosol. Phosphatidylserine syntase (n-C12:0) (EC 2.7.8.8), encoded by peg.3280.
- 2 H+ + phosphatidylserine didodecanoyl <=> CO2 + phosphatidylethanolamine didodecanoyl in the cytosol. Phosphatidylserine decarboxylase (n-C12:0) (EC 4.1.1.65), encoded by peg.5006.
- NADPH + H+ + 8-methyl-3-oxo-nonanoyl-ACP <=> NADP + 8-methyl-3-hydroxy-nonanoyl-ACP in the cytosol. 8-methyl-3-oxo-nonanoyl-ACP:NADP+ oxidoreductase (EC 1.1.1.0), encoded by (peg.1842) or (peg.303).
- 8-methyl-3-hydroxy-nonanoyl-ACP <=> H2O + 8-methyl-trans-non-2-enoyl-ACP in the cytosol. 8-methyl-3-hydroxy-nonanoyl-ACP hydro-lyase (EC 4.2.1.0), encoded by peg.3943.
- NADH + H+ + 8-methyl-trans-non-2-enoyl-ACP <=> NAD + 8-methyl-nonanoyl-ACP in the cytosol. 8-methyl-trans-non-2-enoyl-ACP:NAD+ oxidoreductase (A-specific) (EC 1.3.1.0), encoded by peg.1097.
- H2O + CDP-1,2-dioctadec-11-enoylglycerol <=> CMP + 1,2-dioctadec-11-enoyl-sn-glycerol 3-phosphate in the cytosol. CDP-Diacylglycerol pyrophostatase (n-C18:1) (EC 3.6.1.26), encoded by peg.4962.
- CTP + 1,2-dioctadec-11-enoyl-sn-glycerol 3-phosphate <=> PPi + CDP-1,2-dioctadec-11-enoylglycerol in the cytosol. CDP-diacylglycerol synthetase (n-C18:1) (EC 2.7.7.41), encoded by peg.3948 and peg.940.
- L-Serine + CDP-1,2-dioctadec-11-enoylglycerol <=> CMP + H+ + phosphatidylserine dioctadec-11-enoyl in the cytosol. Phosphatidylserine syntase (n-C18:1) (EC 2.7.8.8), encoded by peg.3280.
- 2 H+ + phosphatidylserine dioctadec-11-enoyl <=> CO2 + phosphatidylethanolamine dioctadec-11-enoyl in the cytosol. Phosphatidylserine decarboxylase (n-C18:1) (EC 4.1.1.65), encoded by peg.5006.
- ATP + 1,2-Diacyl-sn-glycerol dioctadec-11-enoyl <=> ADP + 1,2-dioctadec-11-enoyl-sn-glycerol 3-phosphate in the cytosol. diacylglycerol kinase (n-C18:1) (EC 2.7.1.107), encoded by peg.3159.
- NADPH + H+ + 8-methyl-3-oxo-decanoyl-ACP <=> NADP + 8-methyl-3-hydroxy-decanoyl-ACP in the cytosol. 8-methyl-3-oxo-decanoyl-ACP:NADP+ oxidoreductase (EC 1.1.1.0), encoded by (peg.1842) or (peg.303).
- 8-methyl-3-hydroxy-decanoyl-ACP <=> H2O + 8-methyl-trans-dec-2-enoyl-ACP in the cytosol. 8-methyl-3-hydroxy-decanoyl-ACP hydro-lyase (EC 4.2.1.0), encoded by peg.3943.
- NADH + H+ + 8-methyl-trans-dec-2-enoyl-ACP <=> NAD + 8-methyl-decanoyl-ACP in the cytosol. 8-methyl-trans-dec-2-enoyl-ACP:NAD+ oxidoreductase (A-specific) (EC 1.3.1.0), encoded by peg.1097.
- NADPH + H+ + 4-methyl-3-oxo-hexanoyl-ACP <=> NADP + 4-methyl-3-hydroxy-hexanoyl-ACP in the cytosol. 4-methyl-3-oxo-hexanoyl-ACP:NADP+ oxidoreductase (EC 1.1.1.0), encoded by (peg.1842) or (peg.303).
- 4-methyl-3-hydroxy-hexanoyl-ACP <=> H2O + 4-methyl-trans-hex-2-enoyl-ACP in the cytosol. 4-methyl-3-hydroxy-hexanoyl-ACP hydro-lyase (EC 4.2.1.0), encoded by peg.3943.
- NADH + H+ + 4-methyl-trans-hex-2-enoyl-ACP <=> NAD + 4-methyl-hexanoyl-ACP in the cytosol. 4-methyl-trans-hex-2-enoyl-ACP:NAD+ oxidoreductase (A-specific) (EC 1.3.1.0), encoded by peg.1097.
- NADPH + H+ + 14-methyl-3-oxo-pentadecanoyl-ACP <=> NADP + 14-methyl-3-hydroxy-pentadecanoyl-ACP in the cytosol. 14-methyl-3-oxo-pentadecanoyl-ACP:NADP+ oxidoreductase (EC 1.1.1.0), encoded by (peg.1842) or (peg.303).
- 14-methyl-3-hydroxy-pentadecanoyl-ACP <=> H2O + 14-methyl-trans-pentadec-2-enoyl-ACP in the cytosol. 14-methyl-3-hydroxy-pentadecanoyl-ACP hydro-lyase (EC 4.2.1.0), encoded by peg.3943.
- NADH + H+ + 14-methyl-trans-pentadec-2-enoyl-ACP <=> NAD + 14-methyl-pentadecanoyl-ACP in the cytosol. 14-methyl-trans-pentadec-2-enoyl-ACP:NAD+ oxidoreductase (A-specific) (EC 1.3.1.0), encoded by peg.1097.
- NADPH + H+ + 7-methyl-3-oxo-octanoyl-ACP <=> NADP + 7-methyl-3-hydroxy-octanoyl-ACP in the cytosol. 7-methyl-3-oxo-octanoyl-ACP:NADP+ oxidoreductase (EC 1.1.1.0), encoded by (peg.1842) or (peg.303).
- 7-methyl-3-hydroxy-octanoyl-ACP <=> H2O + 7-methyl-trans-oct-2-enoyl-ACP in the cytosol. 7-methyl-3-hydroxy-octanoyl-ACP hydro-lyase (EC 4.2.1.0), encoded by peg.3943.
- NADH + H+ + 7-methyl-trans-oct-2-enoyl-ACP <=> NAD + 7-methyl-octanoyl-ACP in the cytosol. 7-methyl-trans-oct-2-enoyl-ACP:NAD+ oxidoreductase (A-specific) (EC 1.3.1.0), encoded by peg.1097.
- NADPH + H+ + 6-methyl-3-oxo-octanoyl-ACP <=> NADP + 6-methyl-3-hydroxy-octanoyl-ACP in the cytosol. 6-methyl-3-oxo-octanoyl-ACP:NADP+ oxidoreductase (EC 1.1.1.0), encoded by (peg.1842) or (peg.303).
- 6-methyl-3-hydroxy-octanoyl-ACP <=> H2O + 6-methyl-trans-oct-2-enoyl-ACP in the cytosol. 6-methyl-3-hydroxy-octanoyl-ACP hydro-lyase (EC 4.2.1.0), encoded by peg.3943.
- NADH + H+ + 6-methyl-trans-oct-2-enoyl-ACP <=> NAD + 6-methyl-octanoyl-ACP in the cytosol. 6-methyl-trans-oct-2-enoyl-ACP:NAD+ oxidoreductase (A-specific) (EC 1.3.1.0), encoded by peg.1097.
- NADPH + H+ + 11-methyl-3-oxo-dodecanoyl-ACP <=> NADP + 11-methyl-3-hydroxy-dodecanoyl-ACP in the cytosol. 11-methyl-3-oxo-dodecanoyl-ACP:NADP+ oxidoreductase (EC 1.1.1.0), encoded by (peg.1842) or (peg.303).
- 11-methyl-3-hydroxy-dodecanoyl-ACP <=> H2O + 11-methyl-trans-dodec-2-enoyl-ACP in the cytosol. 11-methyl-3-hydroxy-dodecanoyl-ACP hydro-lyase (EC 4.2.1.0), encoded by peg.3943.
- NADH + H+ + 11-methyl-trans-dodec-2-enoyl-ACP <=> NAD + 11-methyl-dodecanoyl-ACP in the cytosol. 11-methyl-trans-dodec-2-enoyl-ACP:NAD+ oxidoreductase (A-specific) (EC 1.3.1.0), encoded by peg.1097.
- H2O + CDP-1,2-dihexadec-9-enoylglycerol <=> CMP + 1,2-dihexadec-9-enoyl-sn-glycerol 3-phosphate in the cytosol. CDP-Diacylglycerol pyrophostatase (n-C16:1) (EC 3.6.1.26), encoded by peg.4962.
- ATP + 1,2-Diacyl-sn-glycerol dihexadec-9-enoyl <=> ADP + 1,2-dihexadec-9-enoyl-sn-glycerol 3-phosphate in the cytosol. diacylglycerol kinase (n-C16:1) (EC 2.7.1.107), encoded by peg.3159.
- CTP + 1,2-dihexadec-9-enoyl-sn-glycerol 3-phosphate <=> PPi + CDP-1,2-dihexadec-9-enoylglycerol in the cytosol. CDP-diacylglycerol synthetase (n-C16:1) (EC 2.7.7.41), encoded by peg.3948 and peg.940.
- L-Serine + CDP-1,2-dihexadec-9-enoylglycerol <=> CMP + H+ + phosphatidylserine dihexadec-9-enoyl in the cytosol. Phosphatidylserine syntase (n-C16:1) (EC 2.7.8.8), encoded by peg.3280.
- 2 H+ + phosphatidylserine dihexadec-9-enoyl <=> CO2 + phosphatidylethanolamine dihexadec-9enoyl in the cytosol. Phosphatidylserine decarboxylase (n-C16:1) (EC 4.1.1.65), encoded by peg.5006.
- NADPH + H+ + 6-methyl-3-oxo-heptanoyl-ACP <=> NADP + 6-methyl-3-hydroxy-heptanoyl-ACP in the cytosol. 6-methyl-3-oxo-heptanoyl-ACP:NADP+ oxidoreductase (EC 1.1.1.0), encoded by (peg.1842) or (peg.303).
- 6-methyl-3-hydroxy-heptanoyl-ACP <=> H2O + 6-methyl-trans-hept-2-enoyl-ACP in the cytosol. 6-methyl-3-hydroxy-heptanoyl-ACP hydro-lyase (EC 4.2.1.0), encoded by peg.3943.
- NADH + H+ + 6-methyl-trans-hept-2-enoyl-ACP <=> NAD + 6-methyl-heptanoyl-ACP in the cytosol. 6-methyl-trans-hept-2-enoyl-ACP:NAD+ oxidoreductase (A-specific) (EC 1.3.1.0), encoded by peg.1097.
- NADPH + H+ + 3-Oxooctodecanoyl-ACP <=> NADP + 3-Hydroxyoctodecanoyl-ACP in the cytosol. 3-Hydroxyoctodecanoyl-ACP:NADP+ oxidoreductase (EC 1.1.1.0), encoded by (peg.1842) or (peg.303).
- 3-Hydroxyoctodecanoyl-ACP <=> H2O + trans-Octodec-2-enoyl-ACP in the cytosol. trans-Octodec-2-enoyl-ACP hydro-lyase (EC 4.2.1.0), encoded by peg.3943.
- NADH + H+ + trans-Octodec-2-enoyl-ACP <=> NAD + Octodecanoyl-ACP in the cytosol. trans-Octodec-2-enoyl-ACP:NAD+ oxidoreductase (A-specific) (EC 1.3.1.0), encoded by peg.1097.
- NADPH + H+ + 5-methyl-3-oxo-hexanoyl-ACP <=> NADP + 5-methyl-3-hydroxy-hexanoyl-ACP in the cytosol. 5-methyl-3-oxo-hexanoyl-ACP:NADP+ oxidoreductase (EC 1.1.1.0), encoded by (peg.1842) or (peg.303).
- 5-methyl-3-hydroxy-hexanoyl-ACP <=> H2O + 5-methyl-trans-hex-2-enoyl-ACP in the cytosol. 5-methyl-3-hydroxy-hexanoyl-ACP hydro-lyase (EC 4.2.1.0), encoded by peg.3943.
- NADH + H+ + 5-methyl-trans-hex-2-enoyl-ACP <=> NAD + 5-methyl-hexanoyl-ACP in the cytosol. 5-methyl-trans-hex-2-enoyl-ACP:NAD+ oxidoreductase (A-specific) (EC 1.3.1.0), encoded by peg.1097.
- NADPH + H+ + 4-methyl-3-oxo-pentanoyl-ACP <=> NADP + 4-methyl-3-hydroxy-pentanoyl-ACP in the cytosol. 4-methyl-3-oxo-pentanoyl-ACP:NADP+ oxidoreductase (EC 1.1.1.0), encoded by (peg.1842) or (peg.303).
- 4-methyl-3-hydroxy-pentanoyl-ACP <=> H2O + 4-methyl-trans-pent-2-enoyl-ACP in the cytosol. 4-methyl-3-hydroxy-pentanoyl-ACP hydro-lyase (EC 4.2.1.0), encoded by peg.3943.
- NADH + H+ + 4-methyl-trans-pent-2-enoyl-ACP <=> NAD + 4-methyl-pentanoyl-ACP in the cytosol. 4-methyl-trans-pent-2-enoyl-ACP:NAD+ oxidoreductase (A-specific) (EC 1.3.1.0), encoded by peg.1097.
- L-Serine + CDP-1,2-diisoheptadecanoylglycerol <=> CMP + H+ + Diisoheptadecanoylphosphatidylserine in the cytosol. isoheptadecanoyl-CDPdiacylglycerol-serine O-phosphatidyltransferase (EC 2.7.8.8), encoded by peg.3280.
- 2 H+ + Diisoheptadecanoylphosphatidylserine <=> CO2 + Diisoheptadecanoylphosphatidylethanolamine in the cytosol. isoheptadecanoyl-phosphatidylserine decarboxylase (EC 4.1.1.65), encoded by peg.5006.
- Acetyl-CoA + Maltose <=> CoA + Acetyl-maltose in the cytosol. Acetyl-CoA:maltose O-acetyltransferase (EC 2.3.1.79), encoded by peg.409.
- Citrate <=> Isocitrate in the cytosol. citrate hydro-lyase (EC 4.2.1.3), encoded by peg.1601.
- H2O + LACT <=> D-Glucose + Galactose in the cytosol. Lactose galactohydrolase (EC 3.2.1.23), encoded by peg.530.
- D-Glucose <=> D-Fructose in the cytosol. xylose isomerase (EC 5.3.1.5), encoded by peg.4551.
- ATP + D-Fructose <=> ADP + D-fructose-6-phosphate in the cytosol. ATP:D-fructose 6-phosphotransferase (EC 2.7.1.1), encoded by peg.35 and peg.3533.
- NAD + D-mannitol-1-phosphate <=> NADH + H+ + D-fructose-6-phosphate in the cytosol. D-Mannitol-1-phosphate:NAD+ 5-oxidoreductase (EC 1.1.1.17), encoded by peg.4995.
- D-glucose-6-phosphate <=> D-fructose-6-phosphate in the cytosol. D-Glucose-6-phosphate ketol-isomerase (EC 5.3.1.9), encoded by peg.3180.
- D-mannose-6-phosphate <=> D-fructose-6-phosphate in the cytosol. D-Mannose-6-phosphate ketol-isomerase (EC 5.3.1.8), encoded by peg.2826.
- H2O + cellobiose 6-phoshate <=> D-Glucose + D-glucose-6-phosphate in the cytosol. 6-Phospho-beta-D-glucosyl-(1,4)-D-gluxose glucohydrolase (EC 3.2.1.86), encoded by (peg.2734) or (peg.1318) or (peg.3438).
- Maltose + Maltohexaose <=> D-Glucose + Maltoheptaose in the cytosol. Amylomaltase (maltohexaose) (EC 2.4.1.25), encoded by peg.1498.
- Phosphate + H+ + Maltoheptaose <=> Glucose-1-phosphate + Maltohexaose in the cytosol. Maltodextrin phosphorylase (maltoheptaose), encoded by peg.1495 and peg.1496 and peg.1497.
- Phosphate + H+ + Maltopentaose <=> Glucose-1-phosphate + Maltotetraose in the cytosol. Maltodextrin phosphorylase (maltopentaose), encoded by peg.1495 and peg.1496 and peg.1497.
- Phosphate + H+ + Glycogen <=> Glucose-1-phosphate + glycogen(n-1) in the cytosol. cpd00155 phosphorylase, encoded by (peg.1495 and peg.1496 and peg.1497) or (peg.1480).
- Phosphate + H+ + Maltohexaose <=> Glucose-1-phosphate + Maltopentaose in the cytosol. Maltodextrin phosphorylase (maltohexaose), encoded by peg.1495 and peg.1496 and peg.1497.
- ADPglucose + glycogen(n-1) <=> ADP + Glycogen in the cytosol. glycogen synthase (ADPGlc) (EC 2.4.1.21), encoded by peg.1479.
- H2O + Salicin-6P <=> D-glucose-6-phosphate + Saligenin in the cytosol. Salicin 6-phosphate glucohydrolase (EC 3.2.1.86), encoded by (peg.2734) or (peg.1318) or (peg.3438).
- H2O + Arbutin-6P <=> D-glucose-6-phosphate + Quinol in the cytosol. Arbutin 6-phosphate glucohydrolase (EC 3.2.1.86), encoded by (peg.2734) or (peg.1318) or (peg.3438).
- ATP + H2CO3 + AIR <=> ADP + Phosphate + H+ + 5'-Phosphoribosyl-4-carboxy-5-aminoimidazole in the cytosol. NCAIR synthetase and NCAIR mutase, encoded by peg.4202 and peg.4203.
- NADPH + 2 O2 + 2 NO <=> NADP + H+ + 2 Nitrate in the cytosol. nitric oxide, NADPH2:oxygen oxidoreductase (EC 1.14.12.17), encoded by peg.3314.
- NADH + 2 O2 + 2 NO <=> NAD + H+ + 2 Nitrate in the cytosol. nitric oxide, NAD(P)H2:oxygen oxidoreductase (EC 1.14.12.17), encoded by peg.3314.
- H2O + 1,3-Bisphospho-D-glycerate <=> Phosphate + 2 H+ + 3-Phosphoglycerate in the cytosol. 3-Phospho-D-glyceroyl phosphate phosphohydrolase (EC 3.6.1.7), encoded by peg.2253.
- NAD + TTP <=> NADP + dTDP in the cytosol. NAD kinase (dTTP) (EC 2.7.1.23), encoded by peg.4727.
- NADPH + H+ + 2,5-diketo-D-gluconate <=> NADP + 2-Dehydro-L-gulonate in the cytosol. 2,5-diketo-D-gluconate reductase (EC 1.1.1.-, 1.1.1.274), encoded by peg.1177 and peg.4451.
- NADH + H+ + 2-C-methyl-D-erythritol2-4-cyclodiphosphate <=> H2O + NAD + 1-Hydroxy-2-methyl-2-butenyl 4-diphosphate in the cytosol. MECDPDH, encoded by peg.2454.
- H+ + Tartrate <=> CO2 + Glycerate in the cytosol. (R,R)-Tartrate carboxy-lyase (EC 4.1.1.73), encoded by peg.3858.
- dATP + GMP <=> GDP + dADP in the cytosol. guanylate kinase (GMP:dATP) (EC 2.7.4.8), encoded by (peg.3587) or (peg.4793).
- UDP-glucose + inner core oligosaccharide lipid A <=> UDP + glucosyl-inner core oligosaccharide lipid A in the cytosol. glucosyltransferase I (LPS core synthesis) (EC 2.4.1.-), encoded by peg.3607.
- 24 UDP-N-acetylglucosamine + Palmitoyllipoteichoic acid (n=24), linked, unsubstituted <=> 24 UDP + Palmitoyllipoteichoic acid (n=24), linked, N-acetyl-D-glucosamine in the cytosol. palmitoyl-lipoteichoic acid synthesis (n=24), linked, N-acetylglucosamine substituted (EC 2.7.8.-), encoded by peg.3096.
- 24 UDP-N-acetylglucosamine + Myristoyllipoteichoic acid (n=24), linked, unsubstituted <=> 24 UDP + Myristoyllipoteichoic acid (n=24), linked, N-acetyl-D-glucosamine in the cytosol. myristoyl-lipoteichoic acid synthesis (n=24), linked, N-acetylglucosamine substituted (EC 2.7.8.-), encoded by peg.3096.
- ATP + NH3 + Undecaprenyl-diphospho-N-acetylmuramoyl--N-acetylglucosamine-L-ala-D-glu-meso-2-6-diaminopimeloyl-D-ala-D-ala <=> ADP + Phosphate + H+ + Undecaprenyl-diphospho-N-acetylmuramoyl-(N-acetylglucosamine)-L-alanyl-D-glutaminyl-meso-2,6-diaminopimeloyl-D-alanyl-D-alanine in the cytosol. Undecaprenyl-diphospho-N-acetylmuramoyl-(N-acetylglucosamine)- (EC 6.3.1.2), encoded by peg.3548.
- <=> Protein biosynthesis in the cytosol. Protein biosynthesis, encoded by (peg.1331 and peg.1537 and peg.1704 and peg.1707 and peg.1846 and peg.1968 and peg.2178 and peg.2296 and peg.2401 and peg.2403 and peg.2404 and peg.2405 and peg.2406 and peg.2455 and peg.2753 and peg.329 and peg.3359 and peg.3600 and peg.3601 and peg.3773 and peg.3786 and peg.3926 and peg.3934 and peg.3956 and peg.4108 and peg.4199 and peg.4320 and peg.4558 and peg.4559 and peg.4561 and peg.4735 and peg.4738 and peg.4774 and peg.4775 and peg.4776 and peg.4847 and peg.4848 and peg.4849 and peg.4850 and peg.4851 and peg.4852 and peg.4853 and peg.4854 and peg.4855 and peg.4856 and peg.4857 and peg.4858 and peg.4859 and peg.4860 and peg.4861 and peg.4862 and peg.4863 and peg.4864 and peg.4865 and peg.4866 and peg.4867 and peg.4869 and peg.4870 and peg.4871 and peg.4872 and peg.4874 and peg.4881 and peg.4912 and peg.4942 and peg.4987 and peg.4988 and peg.5061 and peg.5082 and peg.5083 and peg.587 and peg.588 and peg.687 and peg.688 and peg.731 and peg.732 and peg.751 and peg.865) or (peg.1537 and peg.1704 and peg.1707 and peg.1846 and peg.1968 and peg.2178 and peg.2296 and peg.2401 and peg.2403 and peg.2404 and peg.2405 and peg.2406 and peg.2455 and peg.2753 and peg.329 and peg.3359 and peg.3600 and peg.3601 and peg.3773 and peg.3786 and peg.3926 and peg.3934 and peg.3956 and peg.4108 and peg.4199 and peg.4320 and peg.4558 and peg.4559 and peg.4561 and peg.4735 and peg.4738 and peg.4774 and peg.4775 and peg.4776 and peg.4847 and peg.4848 and peg.4849 and peg.4850 and peg.4851 and peg.4852 and peg.4853 and peg.4854 and peg.4855 and peg.4856 and peg.4857 and peg.4858 and peg.4859 and peg.4860 and peg.4861 and peg.4862 and peg.4863 and peg.4864 and peg.4865 and peg.4866 and peg.4867 and peg.4869 and peg.4870 and peg.4871 and peg.4872 and peg.4874 and peg.4881 and peg.4912 and peg.4942 and peg.4987 and peg.4988 and peg.5061 and peg.5082 and peg.5083 and peg.687 and peg.688 and peg.731 and peg.732 and peg.751 and peg.865).
- 24 UDP-N-acetylglucosamine + Anteisoheptadecanoyllipoteichoic acid (n=24), linked, unsubstituted <=> 24 UDP + Anteisoheptadecanoyllipoteichoic acid (n=24), linked, N-acetyl-D-glucosamine in the cytosol. anteisoheptadecanoyl-lipoteichoic acid synthesis (n=24), linked, N-acetylglucosamine substituted (EC 2.7.8.-), encoded by peg.3096.
- AMP + H+ + Triphosphate <=> ADP + PPi in the cytosol. adenylate kinase (Inorganic triphosphate) (EC 2.7.4.3), encoded by peg.390.
- 24 UDP-N-acetylglucosamine + Isotetradecanoyllipoteichoic acid (n=24), linked, unsubstituted <=> 24 UDP + Isotetradecanoyllipoteichoic acid (n=24), linked, N-acetyl-D-glucosamine in the cytosol. isotetradecanoyl-lipoteichoic acid synthesis (n=24), linked, N-acetylglucosamine substituted (EC 2.7.8.-), encoded by peg.3096.
- <=> DNA replication in the cytosol. DNA replication, encoded by peg.1118 and peg.1836 and peg.1970 and peg.207 and peg.2475 and peg.2558 and peg.2755 and peg.2756 and peg.2758 and peg.3068 and peg.3140 and peg.3646 and peg.3939 and peg.394 and peg.47 and peg.4943 and peg.864 and peg.901 and peg.910.
- H2O + Adenosine 3-5-bisphosphate <=> Phosphate + AMP + H+ in the cytosol. Adenosine 3',5'-bisphosphate 3'(2')-phosphohydrolase (EC 3.1.3.7), encoded by peg.4271.
- FADH2 + Ubiquinone-8 <=> FAD + Ubiquinol-8 in the cytosol. succinate dehyrdogenase, encoded by (peg.4351 and peg.4352 and peg.4353 and peg.4354) or (peg.5038 and peg.5039).
- 24 UDP-N-acetylglucosamine + Isoheptadecanoyllipoteichoic acid (n=24), linked, unsubstituted <=> 24 UDP + Isoheptadecanoyllipoteichoic acid (n=24), linked, N-acetyl-D-glucosamine in the cytosol. isoheptadecanoyl-lipoteichoic acid synthesis (n=24), linked, N-acetylglucosamine substituted (EC 2.7.8.-), encoded by peg.3096.
- NADP + Protein dithiol <=> NADPH + H+ + Protein disulfide in the cytosol. NADPH:protein-disulfide oxidoreductase (EC 1.8.1.8), encoded by peg.4100.
- ATP + NH3 + Undecaprenyl-diphospho-N-acetylmuramoyl-(N-acetylglucosamine)-L-alanyl-D-glutamyl-L-lysyl-D-alanyl-D-alanine <=> ADP + Phosphate + H+ + Undecaprenyl-diphospho-N-acetylmuramoyl-(N-acetylglucosamine)-L-alanyl-D-glutaminyl-L-lysyl-D-alanyl-D-alanine in the cytosol. Undecaprenyl-diphospho-N-acetylmuramoyl-(N-acetylglucosamine)- (EC 6.3.1.2), encoded by peg.3548.
- NAD + 3-Hydroxyisobutyrate <=> NADH + H+ + 3-Oxo-2-methylpropanoate in the cytosol. 3-Hydroxy-2-methylpropanoate:NAD+ oxidoreductase (EC 1.1.1.31), encoded by (peg.3034) or (peg.98).
- Carnitine + crotonobetainyl-CoA <=> crotonobetaine + Carnitinyl-CoA in the cytosol. crotonobetainyl-CoA: carnitine CoA transferase, encoded by peg.1689.
- ALCTT <=> 2-Oxo-3-hydroxyisovalerate in the cytosol. 2-Acetolactate methylmutase (EC 5.4.99.3), encoded by peg.3106.
- 24 UDP-N-acetylglucosamine + Anteisopentadecanoyllipoteichoic acid (n=24), linked, unsubstituted <=> 24 UDP + Anteisopentadecanoyllipoteichoic acid (n=24), linked, N-acetyl-D-glucosamine in the cytosol. anteisopentadecanoyl-lipoteichoic acid synthesis (n=24), linked, N-acetylglucosamine substituted (EC 2.7.8.-), encoded by peg.3096.
- O2 + 2-Octaprenyl-6-methoxyphenol <=> H2O + 2-Octaprenyl-6-methoxy-1,4-benzoquinone in the cytosol. 2-octaprenyl-6-methoxyphenol hydroxylase, encoded by peg.1312.
- H2O + Cyanate <=> Carbamate in the cytosol. carbamate hydro-lyase (EC 4.2.1.104), encoded by peg.534.
- 24 UDP-N-acetylglucosamine + Isohexadecanoyllipoteichoic acid (n=24), linked, unsubstituted <=> 24 UDP + Isohexadecanoyllipoteichoic acid (n=24), linked, N-acetyl-D-glucosamine in the cytosol. isohexadecanoyl-lipoteichoic acid synthesis (n=24), linked, N-acetylglucosamine substituted (EC 2.7.8.-), encoded by peg.3096.
- 24 UDP-N-acetylglucosamine + Stearoyllipoteichoic acid (n=24), linked, unsubstituted <=> 24 UDP + Stearoyllipoteichoic acid (n=24), linked, N-acetyl-D-glucosamine in the cytosol. stearoyl-lipoteichoic acid synthesis (n=24), linked, N-acetylglucosamine substituted (EC 2.7.8.-), encoded by peg.3096.
- UDP-glucose + galactosyl-glucosyl-inner core oligosaccharide lipid A <=> UDP + glucosyl-galactosyl-glucosyl-inner core oligosaccharide lipid A in the cytosol. glucosyltransferase II (LPS core synthesis) (EC 2.4.1.-), encoded by peg.3609 and peg.3610.
- UDP-glucose + glucosyl-galactosyl-glucosyl-inner core oligosaccharide lipid A <=> UDP + glucosyl-glucosyl-galactosyl-glucosyl-inner core oligosaccharide lipid A in the cytosol. glucosyltransferase III (LPS core synthesis) (EC 2.4.1.-), encoded by peg.3613.
- NAD + Dihydrolipoamide <=> NADH + H+ + Lipoamide in the cytosol. Dihydrolipoamide:NAD+ oxidoreductase (EC 1.8.1.4), encoded by (peg.1603) or (peg.579) or (peg.1603).
- Acetyl-CoA + dTDP-4-amino-4,6-dideoxy-D-glucose <=> CoA + H+ + dTDP-4-acetamido-4,6-dideoxy-D-galactose in the cytosol. dTDP-4-amino-4,6-dideoxy-D-glucose acetyltransferase, encoded by peg.3090.
- Acetyl-CoA + Spermidine <=> CoA + H+ + N8-Acetylspermidine in the cytosol. Spermidine acetyltransferase (N8) (EC 2.3.1.57), encoded by peg.2856.
- 24 UDP-N-acetylglucosamine + Isopentadecanoyllipoteichoic acid (n=24), linked, unsubstituted <=> 24 UDP + Isopentadecanoyllipoteichoic acid (n=24), linked, N-acetyl-D-glucosamine in the cytosol. isopentadecanoyl-lipoteichoic acid synthesis (n=24), linked, N-acetylglucosamine substituted (EC 2.7.8.-), encoded by peg.3096.
- ATP + heptosyl-heptosyl-kdo2-lipidA <=> ADP + phospho-heptosyl-heptosyl-kdo2-lipidA in the cytosol. LPS heptose kinase I (LPS core synthesis) (EC 2.7.-.-), encoded by peg.3608.
- ADP-L-glycero-D-manno-heptose + phospho-heptosyl-heptosyl-kdo2-lipidA <=> ADP + heptosyl-phospho-heptosyl-heptosyl-kdo2-lipidA in the cytosol. heptosyltransferase III (LPS core synthesis) (EC 2.4.1.-), encoded by peg.3605 and peg.3606.
- ATP + heptosyl-phospho-heptosyl-heptosyl-kdo2-lipidA <=> ADP + phospho-heptosyl-phospho-heptosyl-heptosyl-kdo2-lipidA in the cytosol. LPS heptose kinase II (LPS core synthesis), encoded by peg.3612.
- Succinylbenzoyl-CoA <=> CoA + 1-4-Dihydroxy-2-naphthoate in the cytosol. O-Succinylbenzoyl-CoA 1,4-dihydroxy-2-naphthoate-lyase (EC 4.1.3.36), encoded by peg.177.
- H2O + ATP + GTP + Sulfate <=> Phosphate + PPi + GDP + APS in the cytosol. Sulfate adenyltransferase (EC 2.7.7.4), encoded by peg.2651 and peg.2652.
- <=> RNA transcription in the cytosol. RNA transcription, encoded by peg.1798 and peg.2752 and peg.3299 and peg.3633 and peg.4737 and peg.4772 and peg.4773 and peg.4873 and peg.747 and peg.862 and peg.875.
- H2O + 5-Hydroxyisourate <=> CO2 + (R)-Allantoin in the cytosol. rxn04132, spontaneous (no gene).
- H2O + 5-Hydroxyisourate <=> CO2 + Allantoin in the cytosol. rxn04133, spontaneous (no gene).
- H2O + Allantoin <=> H+ + Allantoate in the cytosol. Allantoin amidohydrolase (EC 3.5.2.5), encoded by peg.4213.
- Acetyl-CoA + Carboxybiotin-carboxyl-carrier protein <=> Malonyl-CoA + Holo-[carboxylase] in the cytosol. Acetyl-CoA:carbon-dioxide ligase (ADP-forming) (EC 6.4.1.2), encoded by peg.124 and peg.3938.
- ATP + H2CO3 + Holo-[carboxylase] <=> ADP + Phosphate + H+ + Carboxybiotin-carboxyl-carrier protein in the cytosol. biotin-carboxyl-carrier-protein:carbon-dioxide ligase (ADP-forming) (EC 6.3.4.14), encoded by peg.5066 and peg.661 and peg.662.